One subsystem of AGORA2 Acinetobacter baumannii Canada BC1, a genome-scale metabolic model of Acinetobacter baumannii Canada BC1, version 2.01: 16 reactions and 15 genes.

1. Deoxyribokinase, EC 2.7.1.15
   ATP + 2-deoxy-D-ribose => 2-deoxy-D-ribose 5-phosphate(2-) + ADP + proton  (cytosol)
   Genes: ACINCANBC1_RS17225

2. Sedoheptulose 1,7-bisphosphate D-glyceraldehyde-3-phosphate-lyase, EC 4.1.2.13
   Sedoheptulose 1,7-bisphosphate <=> Dihydroxyacetone phosphate + D-Erythrose 4-phosphate  (cytosol)
   Genes: ACINCANBC1_RS13280

3. Transaldolase, EC 2.2.1.2
   Glyceraldehyde 3-phosphate + Sedoheptulose 7-phosphate <=> D-Erythrose 4-phosphate + D-Fructose 6-phosphate  (cytosol)
   Genes: 903924.3.2641_41.peg

4. Transketolase, EC 2.2.1.1
   D-Erythrose 4-phosphate + D-xylulose 5-phosphate(2-) <=> D-Fructose 6-phosphate + Glyceraldehyde 3-phosphate  (cytosol)
   Genes: 903924.3.1683_42.peg or 903924.3.3049_43.peg or 903924.3.3050_44.peg

5. 2-dehydro-3-deoxy-D-gluconate-6-phosphate, EC 4.1.2.14
   2-Dehydro-3-deoxy-D-gluconate 6-phosphate <=> Glyceraldehyde 3-phosphate + Pyruvate  (cytosol)
   Genes: 903924.3.204_1.peg

6. Transketolase, EC 2.2.1.1
   alpha-D-Ribose 5-phosphate + D-xylulose 5-phosphate(2-) <=> Glyceraldehyde 3-phosphate + Sedoheptulose 7-phosphate  (cytosol)
   Genes: 903924.3.1683_42.peg or 903924.3.3049_43.peg or 903924.3.3050_44.peg

7. Glucose dehydrogenase (ubiquinone-8 as acceptor), periplasmatic
   D-glucose [periplasm] + Water [periplasm] + Ubiquinone-8 [cytosol] => D-gluconate [periplasm] + proton [periplasm] + Ubiquinol-8 [cytosol]

8. gluconokinase, EC 2.7.1.12
   ATP + D-gluconate => 6-Phospho-D-gluconate + ADP + proton  (cytosol)
   Genes: ACINCANBC1_RS05960

9. 6-phosphogluconate dehydratase, EC 4.2.1.12
   6-Phospho-D-gluconate => 2-Dehydro-3-deoxy-D-gluconate 6-phosphate + Water  (cytosol)
   Genes: 903924.3.205_2.peg

10. beta-D-Glucose:quinone 1-oxoreductase (menaquinone)
   beta D-glucose + Menaquinone 8 <=> Gluconolactone + Menaquinol 8  (cytosol)
   Genes: 903924.3.1906_17.peg or 903924.3.2905_17.peg

11. beta-D-Glucose:quinone 1-oxoreductase (ubiquinone), irreversible
   beta D-glucose + Ubiquinone-8 => Gluconolactone + Ubiquinol-8  (cytosol)
   Genes: 903924.3.1906_17.peg or 903924.3.2905_17.peg

12. Phosphopentomutase, EC 5.4.2.-, 5.4.2.2, 5.4.2.7
   alpha-D-Ribose 1-phosphate <=> alpha-D-Ribose 5-phosphate  (cytosol)

13. Phosphoribosylpyrophosphate Synthetase, EC 2.7.6.1
   ATP + alpha-D-Ribose 5-phosphate <=> AMP + proton + 5-Phospho-alpha-D-ribose 1-diphosphate  (cytosol)
   Genes: ACINCANBC1_RS07030 or ACINCANBC1_RS18110

14. Ribose-5-Phosphate Isomerase, EC 5.3.1.6
   alpha-D-Ribose 5-phosphate <=> D-ribulose 5-phosphate(2-)  (cytosol)
   Genes: 903924.3.2510_39.peg

15. Ribulose 5-Phosphate 3-Epimerase, EC 5.1.3.1
   D-ribulose 5-phosphate(2-) <=> D-xylulose 5-phosphate(2-)  (cytosol)
   Genes: ACINCANBC1_RS06390

16. Ribokinase, EC 2.7.1.15
   ATP + D-ribose => ADP + proton + alpha-D-Ribose 5-phosphate  (cytosol)
   Genes: ACINCANBC1_RS17225

Genes: ACINCANBC1_RS17225, 903924.3.204_1.peg, 903924.3.205_2.peg, ACINCANBC1_RS13280, ACINCANBC1_RS05960, 903924.3.1906_17.peg, 903924.3.2905_17.peg, ACINCANBC1_RS07030, ACINCANBC1_RS18110, ACINCANBC1_RS06390, 903924.3.2510_39.peg, 903924.3.2641_41.peg, 903924.3.1683_42.peg, 903924.3.3049_43.peg, 903924.3.3050_44.peg

Subsystem: Pentose phosphate pathway